A KEGG organism pathway
Organism: Bacillus haikouensis (Prokaryotes > Bacteria > Bacilli > Bacillus) (part 1 of 3)
Projected from a reference pathway through KEGG orthologs, so not all of it need apply to this organism.

[Reaction sequence 1]
1. Pyruvate <=> (S)-2-Acetolactate. (S)-2-Acetolactate + CO2 <=> 2 Pyruvate (R00226, EC 2.2.1.6). Catalysed by acetolactate synthase I/II/III large subunit: ilvB (KJK41_02360); acetolactate synthase I/III small subunit: ilvN (KJK41_02365).
2. (S)-2-Acetolactate <=> 3-Hydroxy-3-methyl-2-oxobutanoic acid (R05071, EC 1.1.1.86). Catalysed by ketol-acid reductoisomerase: ilvC (KJK41_02370).
3. 3-Hydroxy-3-methyl-2-oxobutanoic acid <=> (R)-2,3-Dihydroxy-3-methylbutanoate. (R)-2,3-Dihydroxy-3-methylbutanoate + NADP+ <=> 3-Hydroxy-3-methyl-2-oxobutanoic acid + NADPH + H+ (R04440, EC 1.1.1.86). Catalysed by ketol-acid reductoisomerase: ilvC.
* Alternative to steps 2-3: (S)-2-Acetolactate => (R)-2,3-Dihydroxy-3-methylbutanoate. (R)-2,3-Dihydroxy-3-methylbutanoate + NADP+ <=> (S)-2-Acetolactate + NADPH + H+ (R04439, EC 1.1.1.86). Catalysed by ketol-acid reductoisomerase: ilvC.
4. (R)-2,3-Dihydroxy-3-methylbutanoate <=> 3-Methyl-2-oxobutanoic acid. (R)-2,3-Dihydroxy-3-methylbutanoate <=> 3-Methyl-2-oxobutanoic acid + H2O (R04441, EC 4.2.1.9). Catalysed by dihydroxy-acid dehydratase: ilvD (KJK41_02355).
5. 3-Methyl-2-oxobutanoic acid <=> L-Valine. L-Valine + 2-Oxoglutarate <=> 3-Methyl-2-oxobutanoic acid + L-Glutamate (R01214, EC 2.6.1.42). Catalysed by branched-chain amino acid aminotransferase: ilvE (KJK41_02350).
6. New starting compound: 2-Oxobutanoate <=> (S)-2-Aceto-2-hydroxybutanoate. Pyruvate + 2-Oxobutanoate <=> (S)-2-Aceto-2-hydroxybutanoate + CO2 (R08648, EC 2.2.1.6). Catalysed by acetolactate synthase I/II/III large subunit: ilvB; acetolactate synthase I/III small subunit: ilvN.
7. (S)-2-Aceto-2-hydroxybutanoate <=> (R)-3-Hydroxy-3-methyl-2-oxopentanoate (R05069, EC 1.1.1.86). Catalysed by ketol-acid reductoisomerase: ilvC.
8. (R)-3-Hydroxy-3-methyl-2-oxopentanoate <=> (R)-2,3-Dihydroxy-3-methylpentanoate. (R)-2,3-Dihydroxy-3-methylpentanoate + NADP+ <=> (R)-3-Hydroxy-3-methyl-2-oxopentanoate + NADPH + H+ (R05068, EC 1.1.1.86). Catalysed by ketol-acid reductoisomerase: ilvC.
9. (R)-2,3-Dihydroxy-3-methylpentanoate <=> (S)-3-Methyl-2-oxopentanoic acid. (R)-2,3-Dihydroxy-3-methylpentanoate <=> (S)-3-Methyl-2-oxopentanoic acid + H2O (R05070, EC 4.2.1.9). Catalysed by dihydroxy-acid dehydratase: ilvD.
10. (S)-3-Methyl-2-oxopentanoic acid <=> L-Isoleucine. L-Isoleucine + 2-Oxoglutarate <=> (S)-3-Methyl-2-oxopentanoic acid + L-Glutamate (R02199, EC 2.6.1.42). Catalysed by branched-chain amino acid aminotransferase: ilvE.

[Reaction sequence 2]
1. 5-Phospho-alpha-D-ribose 1-diphosphate <=> 1-(5-Phospho-D-ribosyl)-ATP. 1-(5-Phospho-D-ribosyl)-ATP + Diphosphate <=> ATP + 5-Phospho-alpha-D-ribose 1-diphosphate (R01071, EC 2.4.2.17). Catalysed by ATP phosphoribosyltransferase: KJK41_18990; ATP phosphoribosyltransferase regulatory subunit: KJK41_18995.
2. 1-(5-Phospho-D-ribosyl)-ATP <=> Phosphoribosyl-AMP. 1-(5-Phospho-D-ribosyl)-ATP + H2O <=> Phosphoribosyl-AMP + Diphosphate (R04035, EC 3.6.1.31). Catalysed by phosphoribosyl-AMP cyclohydrolase / phosphoribosyl-ATP pyrophosphohydrolase: KJK41_18960.
3. Phosphoribosyl-AMP <=> 5-(5-Phospho-D-ribosylaminoformimino)-1-(5-phosphoribosyl)-imidazole-4-carboxamide. Phosphoribosyl-AMP + H2O <=> 5-(5-Phospho-D-ribosylaminoformimino)-1-(5-phosphoribosyl)-imidazole-4-carboxamide (R04037, EC 3.5.4.19). Catalysed by phosphoribosyl-AMP cyclohydrolase / phosphoribosyl-ATP pyrophosphohydrolase: KJK41_18960.
4. 5-(5-Phospho-D-ribosylaminoformimino)-1-(5-phosphoribosyl)-imidazole-4-carboxamide <=> N-(5'-Phospho-D-1'-ribulosylformimino)-5-amino-1-(5''-phospho-D-ribosyl)-4-imidazolecarboxamide (R04640, EC 5.3.1.16). Catalysed by phosphoribosylformimino-5-aminoimidazole carboxamide ribotide isomerase: hisA (KJK41_18970).
5. N-(5'-Phospho-D-1'-ribulosylformimino)-5-amino-1-(5''-phospho-D-ribosyl)-4-imidazolecarboxamide <=> D-erythro-1-(Imidazol-4-yl)glycerol 3-phosphate. N-(5'-Phospho-D-1'-ribulosylformimino)-5-amino-1-(5''-phospho-D-ribosyl)-4-imidazolecarboxamide + L-Glutamine <=> D-erythro-1-(Imidazol-4-yl)glycerol 3-phosphate + 1-(5'-Phosphoribosyl)-5-amino-4-imidazolecarboxamide + L-Glutamate (R04558, EC 4.3.2.10). Catalysed by imidazole glycerol-phosphate synthase subunit HisF: hisF (KJK41_18965); imidazole glycerol-phosphate synthase subunit HisH: hisH (KJK41_18975).
6. D-erythro-1-(Imidazol-4-yl)glycerol 3-phosphate <=> 3-(Imidazol-4-yl)-2-oxopropyl phosphate. D-erythro-1-(Imidazol-4-yl)glycerol 3-phosphate <=> 3-(Imidazol-4-yl)-2-oxopropyl phosphate + H2O (R03457, EC 4.2.1.19). Catalysed by imidazoleglycerol-phosphate dehydratase: hisB (KJK41_18980).
7. 3-(Imidazol-4-yl)-2-oxopropyl phosphate <=> L-Histidinol phosphate. L-Histidinol phosphate + 2-Oxoglutarate <=> 3-(Imidazol-4-yl)-2-oxopropyl phosphate + L-Glutamate (R03243, EC 2.6.1.9). Catalysed by histidinol-phosphate aminotransferase: KJK41_02330, KJK41_14275.
8. L-Histidinol phosphate <=> L-Histidinol. L-Histidinol phosphate + H2O <=> L-Histidinol + Orthophosphate (R03013, EC 3.1.3.15). Catalysed by histidinol-phosphatase (PHP family): hisJ (KJK41_16960).
9. L-Histidinol <=> L-Histidinal. L-Histidinol + NAD+ <=> L-Histidinal + NADH + H+ (R03012, EC 1.1.1.23). Catalysed by histidinol dehydrogenase: hisD (KJK41_18985).
10. L-Histidinal <=> L-Histidine. L-Histidinal + H2O + NAD+ <=> L-Histidine + NADH + H+ (R01163, EC 1.1.1.23). Catalysed by histidinol dehydrogenase: hisD.

[Reaction sequence 3]
1. GTP <=> 2,5-Diamino-6-(5-phospho-D-ribosylamino)pyrimidin-4(3H)-one. GTP + 4 H2O <=> Formate + 2,5-Diamino-6-(5-phospho-D-ribosylamino)pyrimidin-4(3H)-one + 2 Orthophosphate (R00425, EC 3.5.4.25). Catalysed by 3,4-dihydroxy 2-butanone 4-phosphate synthase / GTP cyclohydrolase II: KJK41_13535.
2. 2,5-Diamino-6-(5-phospho-D-ribosylamino)pyrimidin-4(3H)-one <=> 5-Amino-6-(5'-phosphoribosylamino)uracil. 2,5-Diamino-6-(5-phospho-D-ribosylamino)pyrimidin-4(3H)-one + H2O <=> 5-Amino-6-(5'-phosphoribosylamino)uracil + Ammonia (R03459, EC 3.5.4.26). Catalysed by diaminohydroxyphosphoribosylaminopyrimidine deaminase / 5-amino-6-(5-phosphoribosylamino)uracil reductase: ribD (KJK41_13545).
3. 5-Amino-6-(5'-phosphoribosylamino)uracil <=> 5-Amino-6-(5'-phospho-D-ribitylamino)uracil. 5-Amino-6-(5'-phospho-D-ribitylamino)uracil + NADP+ <=> 5-Amino-6-(5'-phosphoribosylamino)uracil + NADPH + H+ (R03458, EC 1.1.1.193). Catalysed by diaminohydroxyphosphoribosylaminopyrimidine deaminase / 5-amino-6-(5-phosphoribosylamino)uracil reductase: ribD.
4. 5-Amino-6-(5'-phospho-D-ribitylamino)uracil <=> 5-Amino-6-(1-D-ribitylamino)uracil. 5-Amino-6-(5'-phospho-D-ribitylamino)uracil + H2O <=> 5-Amino-6-(1-D-ribitylamino)uracil + Orthophosphate (R07280, EC 3.1.3.104). Catalysed by 5-amino-6-(5-phospho-D-ribitylamino)uracil phosphatase: KJK41_06260, KJK41_07550.
5. New starting compound: D-Ribulose 5-phosphate <=> L-3,4-Dihydroxybutan-2-one 4-phosphate. D-Ribulose 5-phosphate <=> L-3,4-Dihydroxybutan-2-one 4-phosphate + Formate (R07281, EC 4.1.99.12). Catalysed by 3,4-dihydroxy 2-butanone 4-phosphate synthase / GTP cyclohydrolase II: KJK41_13535.
6. 5-Amino-6-(1-D-ribitylamino)uracil + L-3,4-Dihydroxybutan-2-one 4-phosphate <=> 6,7-Dimethyl-8-(D-ribityl)lumazine. 5-Amino-6-(1-D-ribitylamino)uracil + L-3,4-Dihydroxybutan-2-one 4-phosphate <=> 6,7-Dimethyl-8-(D-ribityl)lumazine + 2 H2O + Orthophosphate (R04457, EC 2.5.1.78). Catalysed by 6,7-dimethyl-8-ribityllumazine synthase: ribE (KJK41_13530).
7. 6,7-Dimethyl-8-(D-ribityl)lumazine <=> Riboflavin. 2 6,7-Dimethyl-8-(D-ribityl)lumazine <=> Riboflavin + 5-Amino-6-(1-D-ribitylamino)uracil (R00066, EC 2.5.1.9). Catalysed by riboflavin synthase: ribE (KJK41_13540).
8. Riboflavin <=> FMN. ATP + Riboflavin <=> ADP + FMN (R00549, EC 2.7.1.26). Catalysed by riboflavin kinase / FMN adenylyltransferase: ribF (KJK41_09445).
9. FMN <=> FAD. ATP + FMN <=> Diphosphate + FAD (R00161, EC 2.7.7.2). Catalysed by riboflavin kinase / FMN adenylyltransferase: ribF.

[Reaction sequence 4]
1. Chorismate <=> Isochorismate (R01717, EC 5.4.4.2). Catalysed by menaquinone-specific isochorismate synthase: KJK41_17445.
2. Isochorismate <=> 2-Succinyl-5-enolpyruvyl-6-hydroxy-3-cyclohexene-1-carboxylate. Isochorismate + 2-Oxoglutarate <=> 2-Succinyl-5-enolpyruvyl-6-hydroxy-3-cyclohexene-1-carboxylate + CO2 (R08165, EC 2.2.1.9). Catalysed by 2-succinyl-5-enolpyruvyl-6-hydroxy-3-cyclohexene-1-carboxylate synthase: menD (KJK41_17440).
3. 2-Succinyl-5-enolpyruvyl-6-hydroxy-3-cyclohexene-1-carboxylate <=> (1R,6R)-6-Hydroxy-2-succinylcyclohexa-2,4-diene-1-carboxylate. 2-Succinyl-5-enolpyruvyl-6-hydroxy-3-cyclohexene-1-carboxylate <=> (1R,6R)-6-Hydroxy-2-succinylcyclohexa-2,4-diene-1-carboxylate + Pyruvate (R08166, EC 4.2.99.20). Catalysed by 2-succinyl-6-hydroxy-2,4-cyclohexadiene-1-carboxylate synthase: menH (KJK41_17435).
4. (1R,6R)-6-Hydroxy-2-succinylcyclohexa-2,4-diene-1-carboxylate <=> 2-Succinylbenzoate. 2-Succinylbenzoate + H2O <=> (1R,6R)-6-Hydroxy-2-succinylcyclohexa-2,4-diene-1-carboxylate (R04031, EC 4.2.1.113). Catalysed by o-succinylbenzoate synthase: menC (KJK41_17420).
5. 2-Succinylbenzoate <=> 2-Succinylbenzoyl-CoA. ATP + 2-Succinylbenzoate + CoA <=> AMP + Diphosphate + 2-Succinylbenzoyl-CoA (R04030, EC 6.2.1.26). Catalysed by o-succinylbenzoate---CoA ligase: KJK41_17425.
6. 2-Succinylbenzoyl-CoA <=> 1,4-Dihydroxy-2-naphthoyl-CoA. 2-Succinylbenzoyl-CoA <=> 1,4-Dihydroxy-2-naphthoyl-CoA + H2O (R07263, EC 4.1.3.36). Catalysed by naphthoate synthase: menB (KJK41_17430).
7. 1,4-Dihydroxy-2-naphthoyl-CoA <=> 1,4-Dihydroxy-2-naphthoate. 1,4-Dihydroxy-2-naphthoyl-CoA + H2O <=> 1,4-Dihydroxy-2-naphthoate + CoA (R07262, EC 3.1.2.28). Catalysed by 1,4-dihydroxy-2-naphthoyl-CoA hydrolase: KJK41_17965.
8. 1,4-Dihydroxy-2-naphthoate + all-trans-Polyprenyl diphosphate <=> Demethylmenaquinol. all-trans-Polyprenyl diphosphate + 1,4-Dihydroxy-2-naphthoate <=> Demethylmenaquinol + Diphosphate + CO2 (R10757, EC 2.5.1.74). Catalysed by 1,4-dihydroxy-2-naphthoate polyprenyltransferase: KJK41_17450.
9. Demethylmenaquinol <=> Menaquinol. Demethylmenaquinol + S-Adenosyl-L-methionine <=> Menaquinol + S-Adenosyl-L-homocysteine (R09736, EC 2.1.1.163). Catalysed by demethylmenaquinone methyltransferase / 2-methoxy-6-polyprenyl-1,4-benzoquinol methylase: KJK41_14310.

[Reaction sequence 5]
1. D-Glyceraldehyde 3-phosphate + Pyruvate <=> 1-Deoxy-D-xylulose 5-phosphate. Pyruvate + D-Glyceraldehyde 3-phosphate <=> 1-Deoxy-D-xylulose 5-phosphate + CO2 (R05636, EC 2.2.1.7). Catalysed by 1-deoxy-D-xylulose-5-phosphate synthase: dxs (KJK41_14970).
2. 1-Deoxy-D-xylulose 5-phosphate <=> 2-C-Methyl-D-erythritol 4-phosphate. 2-C-Methyl-D-erythritol 4-phosphate + NADP+ <=> 1-Deoxy-D-xylulose 5-phosphate + NADPH + H+ (R05688, EC 1.1.1.267). Catalysed by 1-deoxy-D-xylulose-5-phosphate reductoisomerase: dxr (KJK41_09385).
3. 2-C-Methyl-D-erythritol 4-phosphate <=> 4-(Cytidine 5'-diphospho)-2-C-methyl-D-erythritol. 2-C-Methyl-D-erythritol 4-phosphate + CTP <=> 4-(Cytidine 5'-diphospho)-2-C-methyl-D-erythritol + Diphosphate (R05633, EC 2.7.7.60). Catalysed by 2-C-methyl-D-erythritol 4-phosphate cytidylyltransferase: ispD (KJK41_00610).
4. 4-(Cytidine 5'-diphospho)-2-C-methyl-D-erythritol <=> 2-Phospho-4-(cytidine 5'-diphospho)-2-C-methyl-D-erythritol. 4-(Cytidine 5'-diphospho)-2-C-methyl-D-erythritol + ATP <=> 2-Phospho-4-(cytidine 5'-diphospho)-2-C-methyl-D-erythritol + ADP (R05634, EC 2.7.1.148). Catalysed by 4-diphosphocytidyl-2-C-methyl-D-erythritol kinase: KJK41_00305.
5. 2-Phospho-4-(cytidine 5'-diphospho)-2-C-methyl-D-erythritol <=> 2-C-Methyl-D-erythritol 2,4-cyclodiphosphate. 2-Phospho-4-(cytidine 5'-diphospho)-2-C-methyl-D-erythritol <=> 2-C-Methyl-D-erythritol 2,4-cyclodiphosphate + CMP (R05637, EC 4.6.1.12). Catalysed by 2-C-methyl-D-erythritol 2,4-cyclodiphosphate synthase: ispF (KJK41_00615).
6. 2-C-Methyl-D-erythritol 2,4-cyclodiphosphate <=> 1-Hydroxy-2-methyl-2-butenyl 4-diphosphate. 2-C-Methyl-D-erythritol 2,4-cyclodiphosphate + 2 Reduced ferredoxin <=> 1-Hydroxy-2-methyl-2-butenyl 4-diphosphate + H2O + 2 Oxidized ferredoxin (R08689, EC 1.17.7.1). Catalysed by (E)-4-hydroxy-3-methylbut-2-enyl-diphosphate synthase: ispG (KJK41_15375). Alternatively: 1-Hydroxy-2-methyl-2-butenyl 4-diphosphate + H2O + Oxidized flavodoxin <=> 2-C-Methyl-D-erythritol 2,4-cyclodiphosphate + Reduced flavodoxin (R10859, EC 1.17.7.3). Catalysed by (E)-4-hydroxy-3-methylbut-2-enyl-diphosphate synthase: ispG.
7. 1-Hydroxy-2-methyl-2-butenyl 4-diphosphate <=> Isopentenyl diphosphate. 1-Hydroxy-2-methyl-2-butenyl 4-diphosphate + 2 Reduced ferredoxin + 2 H+ <=> Isopentenyl diphosphate + 2 Oxidized ferredoxin + H2O (R05884, EC 1.17.7.4). Catalysed by 4-hydroxy-3-methylbut-2-en-1-yl diphosphate reductase: KJK41_15425.
8. Isopentenyl diphosphate <=> Dimethylallyl diphosphate (R01123, EC 5.3.3.2). Catalysed by isopentenyl-diphosphate Delta-isomerase: fni (KJK41_14380).

[Reaction sequence 6]
1. Phosphoenolpyruvate + D-Erythrose 4-phosphate <=> 2-Dehydro-3-deoxy-D-arabino-heptonate 7-phosphate. Phosphoenolpyruvate + D-Erythrose 4-phosphate + H2O <=> 2-Dehydro-3-deoxy-D-arabino-heptonate 7-phosphate + Orthophosphate (R01826, EC 2.5.1.54). Catalysed by 3-deoxy-7-phosphoheptulonate synthase / chorismate mutase: KJK41_17035.
2. 2-Dehydro-3-deoxy-D-arabino-heptonate 7-phosphate <=> 3-Dehydroquinate. 2-Dehydro-3-deoxy-D-arabino-heptonate 7-phosphate <=> 3-Dehydroquinate + Orthophosphate (R03083, EC 4.2.3.4). Catalysed by 3-dehydroquinate synthase: aroB (KJK41_14285).
3. 3-Dehydroquinate <=> 3-Dehydroshikimate. 3-Dehydroquinate <=> 3-Dehydroshikimate + H2O (R03084, EC 4.2.1.10). Catalysed by 3-dehydroquinate dehydratase II: aroQ (KJK41_15070).
4. 3-Dehydroshikimate <=> Shikimate. Shikimate + NADP+ <=> 3-Dehydroshikimate + NADPH + H+ (R02413, EC 1.1.1.25). Catalysed by shikimate dehydrogenase: aroE (KJK41_15730).
5. Shikimate <=> Shikimate 3-phosphate. ATP + Shikimate <=> ADP + Shikimate 3-phosphate (R02412, EC 2.7.1.71). Catalysed by shikimate kinase: KJK41_15150.
6. Shikimate 3-phosphate <=> 5-O-(1-Carboxyvinyl)-3-phosphoshikimate. Phosphoenolpyruvate + Shikimate 3-phosphate <=> Orthophosphate + 5-O-(1-Carboxyvinyl)-3-phosphoshikimate (R03460, EC 2.5.1.19). Catalysed by 3-phosphoshikimate 1-carboxyvinyltransferase: aroA (KJK41_12485), aroA (KJK41_14265).
7. 5-O-(1-Carboxyvinyl)-3-phosphoshikimate <=> Chorismate. 5-O-(1-Carboxyvinyl)-3-phosphoshikimate <=> Chorismate + Orthophosphate (R01714, EC 4.2.3.5). Catalysed by chorismate synthase: aroC (KJK41_14290).

[Reaction sequence 7]
1. Chorismate <=> Anthranilate. Chorismate + Ammonia <=> Anthranilate + Pyruvate + H2O (R00985, EC 4.1.3.27). Catalysed by anthranilate synthase component I: trpE (KJK41_13460); anthranilate synthase component II: KJK41_13455. Alternatively: Chorismate + L-Glutamine <=> Anthranilate + Pyruvate + L-Glutamate (R00986, EC 4.1.3.27). Catalysed by anthranilate synthase component I: trpE; anthranilate synthase component II: KJK41_13455.
2. Anthranilate <=> N-(5-Phospho-D-ribosyl)anthranilate. N-(5-Phospho-D-ribosyl)anthranilate + Diphosphate <=> Anthranilate + 5-Phospho-alpha-D-ribose 1-diphosphate (R01073, EC 2.4.2.18). Catalysed by anthranilate phosphoribosyltransferase: trpD (KJK41_13450).
3. N-(5-Phospho-D-ribosyl)anthranilate <=> 1-(2-Carboxyphenylamino)-1-deoxy-D-ribulose 5-phosphate (R03509, EC 5.3.1.24). Catalysed by phosphoribosylanthranilate isomerase: KJK41_13440.
4. 1-(2-Carboxyphenylamino)-1-deoxy-D-ribulose 5-phosphate <=> Indoleglycerol phosphate. 1-(2-Carboxyphenylamino)-1-deoxy-D-ribulose 5-phosphate <=> Indoleglycerol phosphate + CO2 + H2O (R03508, EC 4.1.1.48). Catalysed by indole-3-glycerol phosphate synthase: trpC (KJK41_13445).
5. Indoleglycerol phosphate <=> L-Tryptophan. L-Serine + Indoleglycerol phosphate <=> L-Tryptophan + D-Glyceraldehyde 3-phosphate + H2O (R02722, EC 4.2.1.20). Catalysed by tryptophan synthase alpha chain: trpA (KJK41_13430); tryptophan synthase beta chain: trpB (KJK41_13435).

[Reaction sequence 8]
1. Acetyl-CoA + Oxaloacetate <=> Citrate. Citrate + CoA <=> Acetyl-CoA + H2O + Oxaloacetate (R00351, EC 2.3.3.1, 2.3.3.5). Catalysed by citrate synthase: citZ (KJK41_16755).
2. Citrate <=> cis-Aconitate. Citrate <=> cis-Aconitate + H2O (R01325, EC 4.2.1.3). Catalysed by aconitate hydratase: acnA (KJK41_11045).
3. cis-Aconitate <=> Isocitrate. Isocitrate <=> cis-Aconitate + H2O (R01900, EC 4.2.1.3). Catalysed by aconitate hydratase: acnA.
4. Isocitrate <=> Glyoxylate. Isocitrate <=> Succinate + Glyoxylate (R00479, EC 4.1.3.1). Catalysed by isocitrate/methylisocitrate lyase: aceA (KJK41_01835).
5. Acetyl-CoA + Glyoxylate <=> (S)-Malate. (S)-Malate + CoA <=> Acetyl-CoA + H2O + Glyoxylate (R00472, EC 2.3.3.9). Catalysed by malate synthase: KJK41_11530.
6. (S)-Malate <=> Oxaloacetate. (S)-Malate + NAD+ <=> Oxaloacetate + NADH + H+ (R00342, EC 1.1.1.37). Catalysed by malate dehydrogenase: mdh (KJK41_16745).

[Reaction sequence 9]
1. L-Aspartate <=> 4-Phospho-L-aspartate. ATP + L-Aspartate <=> ADP + 4-Phospho-L-aspartate (R00480, EC 2.7.2.4). Catalysed by aspartate kinase: dapG (KJK41_09500), KJK41_16485, KJK41_18505.
2. 4-Phospho-L-aspartate <=> L-Aspartate 4-semialdehyde. L-Aspartate 4-semialdehyde + Orthophosphate + NADP+ <=> 4-Phospho-L-aspartate + NADPH + H+ (R02291, EC 1.2.1.11). Catalysed by aspartate-semialdehyde dehydrogenase: asd (KJK41_09495).
3. L-Aspartate 4-semialdehyde <=> L-Homoserine. L-Homoserine + NAD+ <=> L-Aspartate 4-semialdehyde + NADH + H+ (R01773, EC 1.1.1.3). Catalysed by homoserine dehydrogenase: KJK41_02400. Alternatively: L-Homoserine + NADP+ <=> L-Aspartate 4-semialdehyde + NADPH + H+ (R01775, EC 1.1.1.3). Catalysed by homoserine dehydrogenase: KJK41_02400.
4. L-Homoserine <=> O-Phospho-L-homoserine. ATP + L-Homoserine <=> ADP + O-Phospho-L-homoserine (R01771, EC 2.7.1.39). Catalysed by homoserine kinase: KJK41_02410.
5. O-Phospho-L-homoserine <=> L-Threonine. O-Phospho-L-homoserine + H2O <=> L-Threonine + Orthophosphate (R01466, EC 4.2.3.1). Catalysed by threonine synthase: KJK41_02405.

[Reaction sequence 10]
1. L-Valine <=> 3-Methyl-2-oxobutanoic acid. Reaction R01214 (ilvE), as in step 5 of reaction sequence 1.
2. 3-Methyl-2-oxobutanoic acid <=> 2-Dehydropantoate. 5,10-Methylenetetrahydrofolate + 3-Methyl-2-oxobutanoic acid + H2O <=> Tetrahydrofolate + 2-Dehydropantoate (R01226, EC 2.1.2.11). Catalysed by 3-methyl-2-oxobutanoate hydroxymethyltransferase: panB (KJK41_14170).
3. 2-Dehydropantoate <=> (R)-Pantoate. (R)-Pantoate + NADP+ <=> 2-Dehydropantoate + NADPH + H+ (R02472, EC 1.1.1.169). Catalysed by 2-dehydropantoate 2-reductase: KJK41_08715.
4. New starting compound: L-Aspartate <=> beta-Alanine. L-Aspartate <=> beta-Alanine + CO2 (R00489, EC 4.1.1.11). Catalysed by aspartate 1-decarboxylase: panD (KJK41_14160).
5. (R)-Pantoate + beta-Alanine <=> Pantothenate. ATP + (R)-Pantoate + beta-Alanine <=> AMP + Diphosphate + Pantothenate (R02473, EC 6.3.2.1). Catalysed by pantoate--beta-alanine ligase: panC (KJK41_14165).

[Reaction sequence 11]
1. 3-Methyl-2-oxobutanoic acid + Acetyl-CoA <=> alpha-Isopropylmalate. alpha-Isopropylmalate + CoA <=> Acetyl-CoA + 3-Methyl-2-oxobutanoic acid + H2O (R01213, EC 2.3.3.13). Catalysed by 2-isopropylmalate synthase: KJK41_02375.
2. alpha-Isopropylmalate <=> (2R,3S)-3-Isopropylmalate. alpha-Isopropylmalate <=> 2-Isopropylmaleate + H2O (R03968, EC 4.2.1.33). Catalysed by 3-isopropylmalate/(R)-2-methylmalate dehydratase large subunit: leuC (KJK41_02385); 3-isopropylmalate/(R)-2-methylmalate dehydratase small subunit: leuD (KJK41_02390). Then: (2R,3S)-3-Isopropylmalate <=> 2-Isopropylmaleate + H2O (R04001, EC 4.2.1.33). Catalysed by 3-isopropylmalate/(R)-2-methylmalate dehydratase large subunit: leuC; 3-isopropylmalate/(R)-2-methylmalate dehydratase small subunit: leuD.
3. (2R,3S)-3-Isopropylmalate => 4-Methyl-2-oxopentanoate. (2R,3S)-3-Isopropylmalate + NAD+ <=> (2S)-2-Isopropyl-3-oxosuccinate + NADH + H+ (R04426, EC 1.1.1.85). Catalysed by 3-isopropylmalate dehydrogenase: leuB (KJK41_02380). Then: 4-Methyl-2-oxopentanoate + CO2 <=> (2S)-2-Isopropyl-3-oxosuccinate (R01652). Non-enzymatic.

[Reaction sequence 12]
1. Dimethylallyl diphosphate + Isopentenyl diphosphate <=> Geranyl diphosphate. Dimethylallyl diphosphate + Isopentenyl diphosphate <=> Diphosphate + Geranyl diphosphate (R01658, EC 2.5.1.1). Catalysed by geranylgeranyl diphosphate synthase, type II: KJK41_14980.
2. Geranyl diphosphate + Isopentenyl diphosphate <=> trans,trans-Farnesyl diphosphate. Geranyl diphosphate + Isopentenyl diphosphate <=> Diphosphate + trans,trans-Farnesyl diphosphate (R02003, EC 2.5.1.10). Catalysed by geranylgeranyl diphosphate synthase, type II: KJK41_14980.
3. trans,trans-Farnesyl diphosphate + Isopentenyl diphosphate <=> Geranylgeranyl diphosphate. trans,trans-Farnesyl diphosphate + Isopentenyl diphosphate <=> Diphosphate + Geranylgeranyl diphosphate (R02061, EC 2.5.1.29). Catalysed by geranylgeranyl diphosphate synthase, type II: KJK41_14980.

[Reaction sequence 13]
1. L-Serine <=> O-Acetyl-L-serine. L-Serine + Acetyl-CoA <=> O-Acetyl-L-serine + CoA (R00586, EC 2.3.1.30). Catalysed by serine O-acetyltransferase: cysE (KJK41_00625), KJK41_19690.
2. O-Acetyl-L-serine + Hydrogen sulfide <=> L-Cysteine. O-Acetyl-L-serine + Hydrogen sulfide <=> L-Cysteine + Acetate (R00897, EC 2.5.1.47). Catalysed by cysteine synthase: cysK (KJK41_00455), cysK (KJK41_17185).

[Reaction sequence 14 (genes listed for only part of it)]
1. L-Glutamate <=> L-Glutamyl-tRNA(Glu). Reaction R05578. No gene is listed for this step.
2. L-Glutamyl-tRNA(Glu) <=> (S)-4-Amino-5-oxopentanoate. L-Glutamyl-tRNA(Glu) + NADPH + H+ <=> (S)-4-Amino-5-oxopentanoate + tRNA(Glu) + NADP+ (R04109, EC 1.2.1.70). Catalysed by glutamyl-tRNA reductase: hemA (KJK41_16350).
3. (S)-4-Amino-5-oxopentanoate <=> 5-Aminolevulinate. 5-Aminolevulinate <=> (S)-4-Amino-5-oxopentanoate (R02272, EC 5.4.3.8). Catalysed by glutamate-1-semialdehyde 2,1-aminomutase: KJK41_06410, hemL (KJK41_16325).
4. 5-Aminolevulinate <=> Porphobilinogen. 2 5-Aminolevulinate <=> Porphobilinogen + 2 H2O (R00036, EC 4.2.1.24). Catalysed by porphobilinogen synthase: hemB (KJK41_16330).
5. Porphobilinogen <=> Hydroxymethylbilane. 4 Porphobilinogen + H2O <=> Hydroxymethylbilane + 4 Ammonia (R00084, EC 2.5.1.61). Catalysed by hydroxymethylbilane synthase: hemC (KJK41_16340).
6. Hydroxymethylbilane <=> Uroporphyrinogen III. Hydroxymethylbilane <=> Uroporphyrinogen III + H2O (R03165, EC 4.2.1.75). Catalysed by uroporphyrinogen-III synthase: KJK41_16335.
7. Uroporphyrinogen III <=> Coproporphyrinogen III. Uroporphyrinogen III <=> Coproporphyrinogen III + 4 CO2 (R03197, EC 4.1.1.37). Catalysed by uroporphyrinogen decarboxylase: hemE (KJK41_07190).
8. Coproporphyrinogen III <=> Protoporphyrinogen IX. Coproporphyrinogen III + 2 S-Adenosyl-L-methionine <=> Protoporphyrinogen IX + 2 CO2 + 2 L-Methionine + 2 5'-Deoxyadenosine (R06895, EC 1.3.98.3). Catalysed by oxygen-independent coproporphyrinogen III oxidase: KJK41_07035, KJK41_15645.
9. Protoporphyrinogen IX <=> Protoporphyrin. Protoporphyrinogen IX + 3 Oxygen <=> Protoporphyrin + 3 Hydrogen peroxide (R03222, EC 1.3.3.4). Catalysed by protoporphyrinogen/coproporphyrinogen III oxidase: hemY (KJK41_07200), KJK41_10480.
10. Protoporphyrin <=> Heme. Protoporphyrin + Fe2+ <=> Heme + 2 H+ (R00310, EC 4.98.1.1). Catalysed by protoporphyrin/coproporphyrin ferrochelatase: hemH (KJK41_07195).

[Reaction sequence 15 (genes listed for only part of it)]
1. L-Aspartate <=> 4-Phospho-L-aspartate. Reaction R00480 (dapG, KJK41_16485, KJK41_18505), as in step 1 of reaction sequence 9.
2. 4-Phospho-L-aspartate <=> L-Aspartate 4-semialdehyde. Reaction R02291 (asd), as in step 2 of reaction sequence 9.
3. L-Aspartate 4-semialdehyde <=> (2S,4S)-4-Hydroxy-2,3,4,5-tetrahydrodipicolinate. L-Aspartate 4-semialdehyde + Pyruvate <=> (2S,4S)-4-Hydroxy-2,3,4,5-tetrahydrodipicolinate + H2O (R10147, EC 4.3.3.7). Catalysed by 4-hydroxy-tetrahydrodipicolinate synthase: dapA (KJK41_09505).
4. (2S,4S)-4-Hydroxy-2,3,4,5-tetrahydrodipicolinate <=> 2,3,4,5-Tetrahydrodipicolinate. 2,3,4,5-Tetrahydrodipicolinate + NAD+ + H2O <=> (2S,4S)-4-Hydroxy-2,3,4,5-tetrahydrodipicolinate + NADH + H+ (R04198, EC 1.17.1.8). Catalysed by 4-hydroxy-tetrahydrodipicolinate reductase: dapB (KJK41_14200). Alternatively: 2,3,4,5-Tetrahydrodipicolinate + NADP+ + H2O <=> (2S,4S)-4-Hydroxy-2,3,4,5-tetrahydrodipicolinate + NADPH + H+ (R04199, EC 1.17.1.8). Catalysed by 4-hydroxy-tetrahydrodipicolinate reductase: dapB.
5. 2,3,4,5-Tetrahydrodipicolinate <=> LL-2,6-Diaminoheptanedioate. Reaction R07613. No gene is listed for this step.
6. LL-2,6-Diaminoheptanedioate <=> meso-2,6-Diaminoheptanedioate (R02735, EC 5.1.1.7). Catalysed by diaminopimelate epimerase: dapF (KJK41_13510).

Name of this pathway: Biosynthesis of secondary metabolites - Bacillus haikouensis
KEGG pathway bhai01110
Class: Pathway map
